Organism: Rattus norvegicus
Category: Metabolic
Propagated by homology from PW020321

Reactions among these elements:
1. Dihydroxyacetone phosphate + NADH => Glycerol 3-phosphate + NAD; catalyst: Glycerol-3-phosphate dehydrogenase [NAD(+)], cytoplasmic
2. Eicosanoyl-CoA + Glycerol 3-phosphate => Coenzyme A + LysoPA(20:0/0:0); catalyst: Glycerol-3-phosphate acyltransferase (Gpat2)
3. LysoPA(20:0/0:0) + Clupanodonoyl-CoA => Coenzyme A + PA(20:0/22:5(7Z,10Z,13Z,16Z,19Z)); catalyst: 1-Acyl-sn-glycerol-3-phosphate acyltransferase
4. PA(20:0/22:5(7Z,10Z,13Z,16Z,19Z)) + Water => DG(20:0/22:5(7Z,10Z,13Z,16Z,19Z)/0:0) + Phosphate; catalyst: Phosphatidate phosphatase
5. DG(20:0/22:5(7Z,10Z,13Z,16Z,19Z)/0:0) + Docosadienoyl-CoA => TG(20:0/22:5(7Z,10Z,13Z,16Z,19Z)/22:2(13Z,16Z)) + Coenzyme A; catalyst: Diacylglycerol O-acyltransferase

Proteins:
Glycerol-3-phosphate dehydrogenase [NAD(+)], cytoplasmic (Gpd1, Q5I0F4)

Metabolites:
Clupanodonoyl-CoA; Coenzyme A; DG(20:0/22:5(7Z,10Z,13Z,16Z,19Z)/0:0); Dihydroxyacetone phosphate; Docosadienoyl-CoA; Eicosanoyl-CoA; Glycerol 3-phosphate; Hydrogen Ion; LysoPA(20:0/0:0); NAD; NADH; PA(20:0/22:5(7Z,10Z,13Z,16Z,19Z)); Phosphate; TG(20:0/22:5(7Z,10Z,13Z,16Z,19Z)/22:2(13Z,16Z)); Water

Summary:
A triglyceride (TG, triacylglycerol, TAG, or triacylglyceride) is an ester derived from glycerol and three fatty acids. Triglycerides are the main constituents of body fat in humans and other animals, as well as vegetable fat. They are also present in the blood to enable the bidirectional transference of adipose fat and blood glucose from the liver, and are a major component of human skin oils. (Wikipedia) De novo biosynthesis of triglycerides is also known as the phosphatidic acid pathway, and it is mainly associated with the liver and adipose tissue. All membrane-localized enzymes are coloured dark green in the image. First, dihydroxyacetone phosphate (or glycerone phosphate) from glycolysis is used by the cytosolic enzyme glycerol-3-phosphate dehydrogenase [NAD(+)] to synthesize sn-glycerol 3-phosphate. Second, the mitochondrial outer membrane enzyme glycerol-3-phosphate acyltransferase esterifies an acyl-group to the sn-1 position of sn-glycerol 3-phosphate to form 1-acyl-sn-glycerol 3-phosphate (lysophosphatidic acid or LPA). The next three steps are localized to the endoplasmic reticulum membrane. The enzyme 1-acyl-sn-glycerol-3-phosphate acyltransferase converts LPA into phosphatidic acid (1,2-diacyl-sn-glycerol 3-phosphate) by esterifying an acyl-group to the sn-2 position of the glycerol backbone. Next, magnesium-dependent phosphatidate phosphatase catalyzes the conversion of phosphatidic acid into diacylglycerol. Last, the enzyme diacylglycerol O-acyltransferase synthesizes triacylglycerol from diacylglycerol and a fatty acyl-CoA.

Pathway: De Novo Triacylglycerol Biosynthesis TG(20:0/22:5(7Z,10Z,13Z,16Z,19Z)/22:2(13Z,16Z)) (PW170983)